Pathway: Atrazine degradation - Cobetia sp. cqz5-12
KEGG pathway cobc00791
Organism: Cobetia sp. cqz5-12 (Prokaryotes > Bacteria > other Gammaproteobacteria > Cobetia)
Derived from the reference map by orthology, which does not show that the pathway is active here.
Only part of this genome's gene assignments is listed here.
Class: Metabolism > Xenobiotics biodegradation and metabolism

Reactions:
* Urea => CO2. Urea + H2O <=> CO2 + 2 Ammonia (R00131, EC 3.5.1.5). Catalysed by urease subunit alpha: ureC (F8A90_11280); urease subunit beta: F8A90_11285; urease subunit gamma: ureA (F8A90_11290).
* Urea => Urea-1-carboxylate. ATP + Urea + HCO3- <=> ADP + Orthophosphate + Urea-1-carboxylate (R00774, EC 6.3.4.6). Catalysed by urea/guanidine carboxylase: uca (F8A90_07140).
* Urea-1-carboxylate => CO2. Urea-1-carboxylate + H2O <=> 2 CO2 + 2 Ammonia (R00005, EC 3.5.1.54). Catalysed by allophanate hydrolase: atzF (F8A90_07135).
* Urea => HCO3-. Urea + 2 H2O <=> HCO3- + 2 Ammonia (R13420, EC 3.5.1.5). Catalysed by urease subunit alpha: ureC; urease subunit beta: F8A90_11285; urease subunit gamma: ureA.
* ATP + Guanidine + HCO3- <=> ADP + Orthophosphate + Carboxyguanidine (R13626, EC 6.3.4.26). Catalysed by urea/guanidine carboxylase: uca.
* Carboxyguanidine + H2O <=> Urea-1-carboxylate + Ammonia (R13628, EC 3.5.1.140). Catalysed by carboxyguanidine deiminase: F8A90_07150; carboxyguanidine deiminase: F8A90_07145.
